AGORA2 Escherichia coli TA280: CoA synthesis
Organism: Escherichia coli TA280
12 reactions and 10 genes.

reaction | equation | compartment | EC | gene rule | PMID
3-methyl-2-oxobutanoate hydroxymethyltransferase | 3-methyl-2-oxobutanoate + H2O + 5,10-Methylenetetrahydrofolate → 2-Dehydropantoate + 5,6,7,8-Tetrahydrofolate | cytosol | 2.1.2.11 | 656444.3.475.peg | -
2-dehydropantoate 2-reductase | 2-Dehydropantoate + H+ + NADPH → NADP+ + (R)-Pantoate | cytosol | 1.1.1.169 | 656444.3.899.peg | -
pantothenate synthase | beta-alanine + ATP + (R)-Pantoate → AMP + H+ + (R)-Pantothenate + Diphosphate | cytosol | 6.3.2.1 | 656444.3.474.peg | -
Pantothenate Kinase | ATP + (R)-Pantothenate → D-4-Phosphopantothenate + ADP + H+ | cytosol | 2.7.1.33 | 656444.3.5363_7.peg | -
Phosphopantothenate-Cysteine Ligase | D-4-Phosphopantothenate + ATP + L-cysteine → N-((R)-4-Phosphopantothenoyl)-L-cysteine + AMP + H+ + Diphosphate | cytosol | 6.3.2.-, 6.3.2.5 | ECNG_RS23350 | -
Phosphopantothenoylcysteine Decarboxylase | N-((R)-4-Phosphopantothenoyl)-L-cysteine + H+ → CO2 + Pantetheine 4-phosphate | cytosol | 4.1.1.36 | 656444.3.4955.peg | -
Phosphopantetheine Adenylyltransferase (Ec 2.7.7.3) | ATP + H+ + Pantetheine 4-phosphate → Dephospho-CoA + Diphosphate | cytosol | - | 656444.3.4950_15.peg | -
Dephospho Coenzyme A Kinase | ATP + Dephospho-CoA → ADP + CoA + H+ | cytosol | 2.7.1.24 | 656444.3.442_12.peg | -
ATP:Pantothenate 4-Phosphotransferase | ATP + pantetheine ⇌ ADP + H+ + Pantetheine 4-phosphate | cytosol | 2.7.1.33 | 656444.3.5363_7.peg | -
(R)-4-Phosphopantothenate:L-Cysteine Ligase Ec:6.3.2.5 | D-4-Phosphopantothenate + CTP + L-cysteine → N-((R)-4-Phosphopantothenoyl)-L-cysteine + CMP + H+ + Diphosphate | cytosol | 6.3.2.5 | 656444.3.4955.peg | -
acyl-carrier protein synthase | apoprotein + CoA → acyl carrier protein + H+ + adenosine 3,5-bismonophosphate(4-) | cytosol | 2.7.8.7 | ECNG_RS16650 | -
[acyl-carrier-protein] phosphodiesterase | acyl carrier protein + H2O → apoprotein + H+ + Pantetheine 4-phosphate | cytosol | 3.1.4.14 | ECNG_RS04020 | -